filtered-Reactions.tbl (DriesClose/Validation-PaRMMoSaHN): salinosporamide A biosynthesis
Organism: an organism or community that the file does not name
12 reactions and 3 genes.

reaction | equation | compartment | EC | gene rule | PMID
rxn01138_c0: Adenosine:phosphate alpha-D-ribosyltransferase | Phosphate + Adenosine <-> Adenine + Ribose 1-phosphate | cytosol | 2.4.2.1 | KDHFCO_08290 | -
rxn01859_c0: Deoxyadenosine:orthophosphate ribosyltransferase | Phosphate + Deoxyadenosine <-> Adenine + deoxyribose-1-phosphate | cytosol | 2.4.2.1 | KDHFCO_08290 | -
rxn01446_c0: Deoxyguanosine:orthophosphate ribosyltransferase | Phosphate + Deoxyguanosine <-> Guanine + deoxyribose-1-phosphate | cytosol | 2.4.2.2, 2.4.2.4 | KDHFCO_05560 or KDHFCO_08290 | -
rxn01548_c0: guanosine:phosphate alpha-D-ribosyltransferase | Phosphate + Guanosine <-> Ribose 1-phosphate + Guanine | cytosol | 2.4.2.1 | KDHFCO_08290 | -
rxn01358_c0: inosine:phosphate alpha-D-ribosyltransferase | Phosphate + Inosine <-> Ribose 1-phosphate + HYXN | cytosol | 2.4.2.1 | KDHFCO_08290 | -
rxn01985_c0: Deoxyinosine:orthophosphate ribosyltransferase | Phosphate + Deoxyinosine <-> HYXN + deoxyribose-1-phosphate | cytosol | 2.4.2.2, 2.4.2.4 | KDHFCO_05560 or KDHFCO_08290 | -
rxn01799_c0: deoxyuridine:orthophosphate 2-deoxy-D-ribosyltransferase | Phosphate + Deoxyuridine <-> Uracil + deoxyribose-1-phosphate | cytosol | 2.4.2.2, 2.4.2.4 | KDHFCO_05560 or KDHFCO_08290 | -
rxn01684_c0: purine-nucleoside:phosphate ribosyltransferase | Phosphate + Nebularine <-> Ribose 1-phosphate + Purine | cytosol | 2.4.2.1 | KDHFCO_08290 | -
rxn01256_c0: Chorismate pyruvatemutase | Chorismate -> Prephenate | cytosol | 5.4.99.5 | KDHFCO_09950 | -
rxn01646_c0: N-Ribosylnicotinamide:orthophosphate ribosyltransferase | Phosphate + N-Ribosylnicotinamide -> H+ + Ribose 1-phosphate + Nicotinamide | cytosol | 2.4.2.1 | KDHFCO_08290 | -
rxn01647_c0: Nicotinate D-ribonucleoside:orthophosphate ribosyltransferase | Phosphate + Nicotinate D-ribonucleoside -> H+ + Ribose 1-phosphate + Niacin | cytosol | 2.4.2.1 | KDHFCO_08290 | -
rxn01649_c0: Xanthosine:orthophosphate ribosyltransferase | Phosphate + Xanthosine -> Ribose 1-phosphate + XAN | cytosol | 2.4.2.1 | KDHFCO_08290 | -

Genes: KDHFCO_08290, KDHFCO_09950, KDHFCO_05560